De Novo Triacylglycerol Biosynthesis TG(8:0/18:0/i-18:0) (SMP0037281, PW038184)

Organism: Homo sapiens
Category: Metabolic

Summary
A triglyceride (TG, triacylglycerol, TAG, or triacylglyceride) is an ester derived from glycerol and three fatty acids. Triglycerides are the main constituents of body fat in humans and other animals, as well as vegetable fat. They are also present in the blood to enable the bidirectional transference of adipose fat and blood glucose from the liver, and are a major component of human skin oils. (Wikipedia) De novo biosynthesis of triglycerides is also known as the phosphatidic acid pathway, and it is mainly associated with the liver and adipose tissue. All membrane-localized enzymes are coloured dark green in the image. First, dihydroxyacetone phosphate (or glycerone phosphate) from glycolysis is used by the cytosolic enzyme glycerol-3-phosphate dehydrogenase [NAD(+)] to synthesize sn-glycerol 3-phosphate. Second, the mitochondrial outer membrane enzyme glycerol-3-phosphate acyltransferase esterifies an acyl-group to the sn-1 position of sn-glycerol 3-phosphate to form 1-acyl-sn-glycerol 3-phosphate (lysophosphatidic acid or LPA). The next three steps are localized to the endoplasmic reticulum membrane. The enzyme 1-acyl-sn-glycerol-3-phosphate acyltransferase converts LPA into phosphatidic acid (1,2-diacyl-sn-glycerol 3-phosphate) by esterifying an acyl-group to the sn-2 position of the glycerol backbone. Next, magnesium-dependent phosphatidate phosphatase catalyzes the conversion of phosphatidic acid into diacylglycerol. Last, the enzyme diacylglycerol O-acyltransferase synthesizes triacylglycerol from diacylglycerol and a fatty acyl-CoA.

Reactions and transport
1. NADH + Dihydroxyacetone phosphate + Hydrogen Ion => NAD + Glycerol 3-phosphate; catalyst: Glycerol-3-phosphate dehydrogenase [NAD(+)], cytoplasmic (GPD1)
2. Octanoyl-CoA + Glycerol 3-phosphate => Coenzyme A + LPA(8:0/0:0); catalyst: Glycerol-3-phosphate acyltransferase 1, mitochondrial (GPAM)
3. LPA(8:0/0:0) + Stearoyl-CoA => Coenzyme A + PA(8:0/18:0); catalyst: 1-acyl-sn-glycerol-3-phosphate acyltransferase alpha (AGPAT1)
4. Water + PA(8:0/18:0) => DG(8:0/18:0/0:0) + Phosphate; catalyst: Phosphatidate phosphatase LPIN1 (LPIN1)
5. DG(8:0/18:0/0:0) + Isooctadecanoyl-CoA => Coenzyme A + TG(8:0/18:0/i-18:0); catalyst: Diacylglycerol O-acyltransferase 1 (DGAT1)

Linked pathways
Glycolysis via Dihydroxyacetone phosphate

Proteins
Glycerol-3-phosphate acyltransferase 1, mitochondrial (GPAM, Q9HCL2); Glycerol-3-phosphate dehydrogenase [NAD(+)], cytoplasmic (GPD1, P21695); 1-acyl-sn-glycerol-3-phosphate acyltransferase alpha (AGPAT1, Q99943); Diacylglycerol O-acyltransferase 1 (DGAT1, O75907); Phosphatidate phosphatase LPIN1 (LPIN1, Q14693)

Metabolites
Coenzyme A; DG(8:0/18:0/0:0); Dihydroxyacetone phosphate; Glycerol 3-phosphate; Hydrogen Ion; Isooctadecanoyl-CoA; LPA(8:0/0:0); NAD; NADH; Octanoyl-CoA; PA(8:0/18:0); Phosphate; Stearoyl-CoA; TG(8:0/18:0/i-18:0); Water

References
PMID 18238778, PMID 21873652, PMID 16214399, PMID 8944226, PMID 24549054, PMID 7772607, PMID 14702039, PMID 17974005